A KEGG organism pathway
Organism: Paenibacillus naphthalenovorans (Prokaryotes > Bacteria > Bacilli > Paenibacillus)
Projected from a reference pathway through KEGG orthologs, so not all of it need apply to this organism.

## Reaction sequence 1
1) beta-D-Glucose 6-phosphate => D-Glucono-1,5-lactone 6-phosphate. beta-D-Glucose 6-phosphate + NADP+ <=> D-Glucono-1,5-lactone 6-phosphate + NADPH + H+ (R02736, EC 1.1.1.363, 1.1.1.49). Catalysed by glucose-6-phosphate 1-dehydrogenase: IJ22_02550, IJ22_34250. Alternatively: beta-D-Glucose 6-phosphate + NAD+ <=> D-Glucono-1,5-lactone 6-phosphate + NADH + H+ (R10907, EC 1.1.1.363). Catalysed by glucose-6-phosphate 1-dehydrogenase: IJ22_02550, IJ22_34250.
2) D-Glucono-1,5-lactone 6-phosphate => 6-Phospho-D-gluconate. D-Glucono-1,5-lactone 6-phosphate + H2O <=> 6-Phospho-D-gluconate (R02035, EC 3.1.1.31). Catalysed by 6-phosphogluconolactonase: IJ22_51590.
3) 6-Phospho-D-gluconate => D-Ribulose 5-phosphate. 6-Phospho-D-gluconate + NADP+ <=> D-Ribulose 5-phosphate + CO2 + NADPH + H+ (R01528, EC 1.1.1.44). Catalysed by 6-phosphogluconate dehydrogenase: IJ22_02560, IJ22_11260. Alternatively: 6-Phospho-D-gluconate + NAD+ <=> D-Ribulose 5-phosphate + CO2 + NADH + H+ (R10221, EC 1.1.1.343). Catalysed by 6-phosphogluconate dehydrogenase: IJ22_02560, IJ22_11260.
4) D-Ribulose 5-phosphate <=> D-Xylulose 5-phosphate (R01529, EC 5.1.3.1). Catalysed by ribulose-phosphate 3-epimerase: IJ22_11870.
5) From the product of step 3: D-Ribulose 5-phosphate <=> D-Ribose 5-phosphate. D-Ribose 5-phosphate <=> D-Ribulose 5-phosphate (R01056, EC 5.3.1.6). Catalysed by ribose 5-phosphate isomerase A: IJ22_06800; ribose 5-phosphate isomerase B: IJ22_03880.
6) D-Ribose 5-phosphate + D-Xylulose 5-phosphate <=> Sedoheptulose 7-phosphate + D-Glyceraldehyde 3-phosphate. Sedoheptulose 7-phosphate + D-Glyceraldehyde 3-phosphate <=> D-Ribose 5-phosphate + D-Xylulose 5-phosphate (R01641, EC 2.2.1.1). Catalysed by transketolase: IJ22_37970.
7) Sedoheptulose 7-phosphate + D-Glyceraldehyde 3-phosphate <=> D-Erythrose 4-phosphate + D-Fructose 6-phosphate (R08575, EC 2.2.1.2). Catalysed by transaldolase: IJ22_06260.
8) D-Erythrose 4-phosphate + D-Xylulose 5-phosphate <=> D-Fructose 6-phosphate + D-Glyceraldehyde 3-phosphate. D-Fructose 6-phosphate + D-Glyceraldehyde 3-phosphate <=> D-Erythrose 4-phosphate + D-Xylulose 5-phosphate (R01067, EC 2.2.1.1). Catalysed by transketolase: IJ22_37970.
9) D-Fructose 6-phosphate <=> alpha-D-Glucose 6-phosphate. alpha-D-Glucose 6-phosphate <=> D-Fructose 6-phosphate (R13199, EC 5.3.1.9). Catalysed by glucose-6-phosphate isomerase: IJ22_37950.
10) alpha-D-Glucose 6-phosphate <=> beta-D-Glucose 6-phosphate (R02739, EC 5.3.1.9). Catalysed by glucose-6-phosphate isomerase: IJ22_37950.

## Reaction sequence 2
1) alpha-D-Glucose => alpha-D-Glucose 6-phosphate. ATP + alpha-D-Glucose <=> ADP + alpha-D-Glucose 6-phosphate (R01786, EC 2.7.1.2). Catalysed by glucokinase: IJ22_40760.
2) alpha-D-Glucose 6-phosphate <=> D-Fructose 6-phosphate. Reaction R13199 (IJ22_37950), as in step 9 of reaction sequence 1.
3) D-Fructose 6-phosphate => D-Fructose 1,6-bisphosphate. ATP + D-Fructose 6-phosphate <=> ADP + D-Fructose 1,6-bisphosphate (R00756, EC 2.7.1.11). Catalysed by 6-phosphofructokinase 1: IJ22_06140.
4) D-Fructose 1,6-bisphosphate <=> Glycerone phosphate + D-Glyceraldehyde 3-phosphate (R01068, EC 4.1.2.13). Catalysed by fructose-bisphosphate aldolase, class II: IJ22_44690.
5) Glycerone phosphate <=> D-Glyceraldehyde 3-phosphate. D-Glyceraldehyde 3-phosphate <=> Glycerone phosphate (R01015, EC 5.3.1.1). Catalysed by triosephosphate isomerase (TIM): IJ22_40650.
6) D-Glyceraldehyde 3-phosphate <=> 3-Phospho-D-glyceroyl phosphate. D-Glyceraldehyde 3-phosphate + Orthophosphate + NAD+ <=> 3-Phospho-D-glyceroyl phosphate + NADH + H+ (R01061, EC 1.2.1.12, 1.2.1.59). Catalysed by glyceraldehyde 3-phosphate dehydrogenase (phosphorylating): IJ22_40670; glyceraldehyde-3-phosphate dehydrogenase (NAD(P)+) (phosphorylating): IJ22_50860. Alternatively: D-Glyceraldehyde 3-phosphate + Orthophosphate + NADP+ <=> 3-Phospho-D-glyceroyl phosphate + NADPH + H+ (R01063, EC 1.2.1.59). Catalysed by glyceraldehyde-3-phosphate dehydrogenase (NAD(P)+) (phosphorylating): IJ22_50860.
7) 3-Phospho-D-glyceroyl phosphate <=> 3-Phospho-D-glycerate. ATP + 3-Phospho-D-glycerate <=> ADP + 3-Phospho-D-glyceroyl phosphate (R01512, EC 2.7.2.3). Catalysed by phosphoglycerate kinase: IJ22_40660.
8) 3-Phospho-D-glycerate <=> 2-Phospho-D-glycerate. 2-Phospho-D-glycerate <=> 3-Phospho-D-glycerate (R01518, EC 5.4.2.11, 5.4.2.12). Catalysed by 2,3-bisphosphoglycerate-independent phosphoglycerate mutase: IJ22_40640; 2,3-bisphosphoglycerate-dependent phosphoglycerate mutase: IJ22_22830.
9) 2-Phospho-D-glycerate <=> Phosphoenolpyruvate. 2-Phospho-D-glycerate <=> Phosphoenolpyruvate + H2O (R00658, EC 4.2.1.11). Catalysed by enolase 1/2/3: IJ22_40630.
10) Phosphoenolpyruvate => Pyruvate. ATP + Pyruvate <=> ADP + Phosphoenolpyruvate (R00200, EC 2.7.1.40). Catalysed by pyruvate kinase: IJ22_04750.

## Reaction sequence 3 (genes listed for only part of it)
1) Acetyl-CoA + Oxaloacetate <=> Citrate. Citrate + CoA <=> Acetyl-CoA + H2O + Oxaloacetate (R00351, EC 2.3.3.1, 2.3.3.5). Catalysed by citrate synthase: IJ22_04800, IJ22_24820.
2) Citrate => Isocitrate. Citrate <=> cis-Aconitate + H2O (R01325, EC 4.2.1.3). Catalysed by aconitate hydratase: IJ22_39030. Then: Isocitrate <=> cis-Aconitate + H2O (R01900, EC 4.2.1.3). Catalysed by aconitate hydratase: IJ22_39030. Alternatively: Citrate <=> Isocitrate (R01324, EC 4.2.1.3). Catalysed by aconitate hydratase: IJ22_39030.
3) Isocitrate => 2-Oxoglutarate. Isocitrate + NADP+ <=> Oxalosuccinate + NADPH + H+ (R01899, EC 1.1.1.42). Catalysed by isocitrate dehydrogenase: IJ22_04810. Then: Oxalosuccinate <=> 2-Oxoglutarate + CO2 (R00268, EC 1.1.1.42). Catalysed by isocitrate dehydrogenase: IJ22_04810. Alternatively: Isocitrate + NADP+ <=> 2-Oxoglutarate + CO2 + NADPH + H+ (R00267, EC 1.1.1.42). Catalysed by isocitrate dehydrogenase: IJ22_04810.
4) 2-Oxoglutarate + Enzyme N6-(lipoyl)lysine => [Dihydrolipoyllysine-residue succinyltransferase] S-succinyldihydrolipoyllysine. Reaction R00621 then R03316 or R01700. No gene is listed for this step.
5) [Dihydrolipoyllysine-residue succinyltransferase] S-succinyldihydrolipoyllysine => Succinyl-CoA + Enzyme N6-(dihydrolipoyl)lysine. Reaction R02570. No gene is listed for this step.
6) Enzyme N6-(dihydrolipoyl)lysine => Enzyme N6-(lipoyl)lysine. Enzyme N6-(dihydrolipoyl)lysine + NAD+ <=> Enzyme N6-(lipoyl)lysine + NADH + H+ (R07618, EC 1.8.1.4). Catalysed by dihydrolipoyl dehydrogenase: IJ22_24000, IJ22_26490, IJ22_27040, IJ22_27650, IJ22_36220.
  Alternative to steps 4-5: 2-Oxoglutarate <=> Succinyl-CoA. 2 Reduced ferredoxin + Succinyl-CoA + CO2 + 2 H+ <=> 2 Oxidized ferredoxin + 2-Oxoglutarate + CoA (R01197, EC 1.2.7.11, 1.2.7.3). Catalysed by 2-oxoglutarate/2-oxoacid ferredoxin oxidoreductase subunit alpha: IJ22_13410; 2-oxoglutarate/2-oxoacid ferredoxin oxidoreductase subunit beta: IJ22_13420.
7) Succinyl-CoA <=> Succinate. ATP + Succinate + CoA <=> ADP + Orthophosphate + Succinyl-CoA (R00405, EC 6.2.1.5). Catalysed by succinyl-CoA synthetase alpha subunit: IJ22_12450; succinyl-CoA synthetase beta subunit: IJ22_12440. Alternatively: Succinyl-CoA + Acetate <=> Acetyl-CoA + Succinate (R10343, EC 2.8.3.18). Catalysed by succinyl-CoA:acetate CoA-transferase: IJ22_39920.
8) Succinate <=> Fumarate. Quinone + Succinate <=> Hydroquinone + Fumarate (R02164, EC 1.3.5.1). Catalysed by succinate dehydrogenase flavoprotein subunit: IJ22_30800; succinate dehydrogenase iron-sulfur subunit: IJ22_30790; succinate dehydrogenase cytochrome b subunit: IJ22_30810.
9) Fumarate <=> (S)-Malate. (S)-Malate <=> Fumarate + H2O (R01082, EC 4.2.1.2). Catalysed by fumarate hydratase, class I: IJ22_04870; fumarate hydratase subunit alpha: IJ22_00490; fumarate hydratase subunit beta: IJ22_00500; fumarate hydratase, class II: IJ22_20050.
10) (S)-Malate => Oxaloacetate. (S)-Malate + NAD+ <=> Oxaloacetate + NADH + H+ (R00342, EC 1.1.1.37). Catalysed by malate dehydrogenase: IJ22_04820. Alternatively: (S)-Malate + Quinone <=> Oxaloacetate + Hydroquinone (R00361, EC 1.1.5.4). Catalysed by malate dehydrogenase (quinone): IJ22_46840.

## Reaction sequence 4 (genes listed for only part of it)
1) Oxaloacetate + Propanoyl-CoA <=> 2-Methylcitrate. 2-Methylcitrate + CoA <=> Propanoyl-CoA + Oxaloacetate + H2O (R00931, EC 2.3.3.5). Catalysed by 2-methylcitrate synthase: IJ22_04800.
2) 2-Methylcitrate => 2-Methyl-trans-aconitate. Reaction R11263. No gene is listed for this step.
3) 2-Methyl-trans-aconitate <=> (Z)-But-2-ene-1,2,3-tricarboxylate (R11264, EC 5.3.3.-). Catalysed by 2-methylaconitate isomerase: IJ22_06850.
  Alternative to steps 2-3: 2-Methylcitrate => (Z)-But-2-ene-1,2,3-tricarboxylate. 2-Methylcitrate <=> (Z)-But-2-ene-1,2,3-tricarboxylate + H2O (R04424, EC 4.2.1.79). Catalysed by 2-methylcitrate dehydratase: IJ22_24810.
4) (Z)-But-2-ene-1,2,3-tricarboxylate <=> (2S,3R)-3-Hydroxybutane-1,2,3-tricarboxylate. (2S,3R)-3-Hydroxybutane-1,2,3-tricarboxylate <=> (Z)-But-2-ene-1,2,3-tricarboxylate + H2O (R04425, EC 4.2.1.99). Catalysed by aconitate hydratase A / 2-methylisocitrate dehydratase: IJ22_39030.
5) (2S,3R)-3-Hydroxybutane-1,2,3-tricarboxylate <=> Succinate. (2S,3R)-3-Hydroxybutane-1,2,3-tricarboxylate <=> Pyruvate + Succinate (R00409, EC 4.1.3.30). Catalysed by isocitrate/methylisocitrate lyase: IJ22_08280; methylisocitrate lyase: IJ22_24800.
6) Succinate <=> Fumarate. Reaction R02164 (IJ22_30800, IJ22_30790, IJ22_30810), as in step 8 of reaction sequence 3.
7) Fumarate <=> (S)-Malate. Reaction R01082 (IJ22_04870, IJ22_00490, IJ22_00500, IJ22_20050), as in step 9 of reaction sequence 3.
8) (S)-Malate => Oxaloacetate. Reaction R00342 (IJ22_04820), as in step 10 of reaction sequence 3. Alternatively: Reaction R00361 (IJ22_46840), as in step 10 of reaction sequence 3.

## Reaction sequence 5
1) D-Ribulose 5-phosphate + Formaldehyde <=> D-arabino-Hex-3-ulose 6-phosphate (R05338, EC 4.1.2.43). Catalysed by 3-hexulose-6-phosphate synthase: IJ22_01440, IJ22_02540, IJ22_02590, IJ22_07980.
2) D-arabino-Hex-3-ulose 6-phosphate <=> D-Fructose 6-phosphate (R05339, EC 5.3.1.27). Catalysed by 6-phospho-3-hexuloisomerase: IJ22_01450, IJ22_02600.
3) D-Fructose 6-phosphate => D-Fructose 1,6-bisphosphate. Reaction R00756 (IJ22_06140), as in step 3 of reaction sequence 2.
4) D-Fructose 1,6-bisphosphate <=> D-Glyceraldehyde 3-phosphate. Reaction R01068 (IJ22_44690), as in step 4 of reaction sequence 2.

## Reaction sequence 6
1) Acetyl-CoA + Oxaloacetate <=> Citrate. Reaction R00351 (IJ22_04800, IJ22_24820), as in step 1 of reaction sequence 3.
2) Citrate => cis-Aconitate. Reaction R01325 (IJ22_39030), as in step 2 of reaction sequence 3.
3) cis-Aconitate => Isocitrate. Reaction R01900 (IJ22_39030), as in step 2 of reaction sequence 3.
4) Isocitrate => Glyoxylate. Isocitrate <=> Succinate + Glyoxylate (R00479, EC 4.1.3.1). Catalysed by isocitrate/methylisocitrate lyase: IJ22_08280.
5) Acetyl-CoA + Glyoxylate <=> (S)-Malate. (S)-Malate + CoA <=> Acetyl-CoA + H2O + Glyoxylate (R00472, EC 2.3.3.9). Catalysed by malate synthase: IJ22_25890.
6) (S)-Malate <=> Oxaloacetate. Reaction R00342 (IJ22_04820), as in step 10 of reaction sequence 3.

## Reaction sequence 7
1) Glycine + Lipoylprotein <=> [Protein]-S8-aminomethyldihydrolipoyllysine + CO2 (R03425, EC 1.4.4.2). Catalysed by glycine cleavage system P protein (glycine dehydrogenase) subunit 1: IJ22_30760; glycine cleavage system P protein (glycine dehydrogenase) subunit 2: IJ22_30770.
2) [Protein]-S8-aminomethyldihydrolipoyllysine + Tetrahydrofolate <=> Dihydrolipoylprotein + 5,10-Methylenetetrahydrofolate + Ammonia (R04125, EC 2.1.2.10). Catalysed by glycine cleavage system T protein (aminomethyltransferase): IJ22_30750.
3) Dihydrolipoylprotein => Lipoylprotein. Dihydrolipoylprotein + NAD+ <=> Lipoylprotein + NADH + H+ (R03815, EC 1.8.1.4). Catalysed by dihydrolipoyl dehydrogenase: IJ22_24000, IJ22_26490, IJ22_27040, IJ22_27650, IJ22_36220.
4) From the substrate of step 2: Glycine + Tetrahydrofolate => Ammonia + 5,10-Methylenetetrahydrofolate. Glycine + Tetrahydrofolate + NAD+ <=> 5,10-Methylenetetrahydrofolate + Ammonia + CO2 + NADH + H+ (R01221, EC 1.4.1.27). Catalysed by glycine cleavage system P protein (glycine dehydrogenase) subunit 1: IJ22_30760; glycine cleavage system P protein (glycine dehydrogenase) subunit 2: IJ22_30770; dihydrolipoyl dehydrogenase: IJ22_24000, IJ22_26490, IJ22_27040, IJ22_27650, IJ22_36220; glycine cleavage system T protein (aminomethyltransferase): IJ22_30750; glycine cleavage system H protein: IJ22_30740, IJ22_37250.

## Reaction sequence 8
1) 3-Phospho-D-glycerate => 3-Phosphonooxypyruvate. 3-Phospho-D-glycerate + NAD+ <=> 3-Phosphonooxypyruvate + NADH + H+ (R01513, EC 1.1.1.95). Catalysed by D-3-phosphoglycerate dehydrogenase / 2-oxoglutarate reductase: IJ22_00450, IJ22_15160, IJ22_23480, IJ22_43690, IJ22_49420.
2) 3-Phosphonooxypyruvate => O-Phospho-L-serine. O-Phospho-L-serine + 2-Oxoglutarate <=> 3-Phosphonooxypyruvate + L-Glutamate (R04173, EC 2.6.1.52). Catalysed by phosphoserine aminotransferase: IJ22_03480.
3) O-Phospho-L-serine => L-Serine. O-Phospho-L-serine + H2O <=> L-Serine + Orthophosphate (R00582, EC 3.1.3.3). Catalysed by phosphoserine phosphatase: IJ22_21120.

## Reaction sequence 9
1) L-Serine => O-Acetyl-L-serine. L-Serine + Acetyl-CoA <=> O-Acetyl-L-serine + CoA (R00586, EC 2.3.1.30). Catalysed by serine O-acetyltransferase: IJ22_45630.
2) O-Acetyl-L-serine + Hydrogen sulfide => L-Cysteine. O-Acetyl-L-serine + Hydrogen sulfide <=> L-Cysteine + Acetate (R00897, EC 2.5.1.47). Catalysed by cysteine synthase: IJ22_29920, IJ22_31400, IJ22_45380.

## Reaction sequence 10
1) Acetyl-CoA <=> Acetyl phosphate. Acetyl-CoA + Orthophosphate <=> CoA + Acetyl phosphate (R00230, EC 2.3.1.8). Catalysed by putative phosphotransacetylase: IJ22_13430.
2) Acetyl phosphate <=> Acetate. ATP + Acetate <=> ADP + Acetyl phosphate (R00315, EC 2.7.2.1). Catalysed by acetate kinase: IJ22_10460.

## Reaction sequence 11 (genes listed for only part of it)
1) CO2 + D-Ribulose 1,5-bisphosphate => 3-Phospho-D-glycerate. Reaction R00024. No gene is listed for this step.
2) 3-Phospho-D-glycerate <=> 3-Phospho-D-glyceroyl phosphate. Reaction R01512 (IJ22_40660), as in step 7 of reaction sequence 2.
3) 3-Phospho-D-glyceroyl phosphate <=> D-Glyceraldehyde 3-phosphate. Reaction R01061 (IJ22_40670, IJ22_50860), as in step 6 of reaction sequence 2. Alternatively: Reaction R01063 (IJ22_50860), as in step 6 of reaction sequence 2.
4) D-Glyceraldehyde 3-phosphate <=> Glycerone phosphate. Reaction R01015 (IJ22_40650), as in step 5 of reaction sequence 2.
5) D-Glyceraldehyde 3-phosphate + Glycerone phosphate <=> D-Fructose 1,6-bisphosphate. Reaction R01068 (IJ22_44690), as in step 4 of reaction sequence 2.
6) D-Fructose 1,6-bisphosphate => D-Fructose 6-phosphate. D-Fructose 1,6-bisphosphate + H2O <=> D-Fructose 6-phosphate + Orthophosphate (R00762, EC 3.1.3.11). Catalysed by fructose-1,6-bisphosphatase II: IJ22_34500.
7) D-Fructose 6-phosphate + D-Glyceraldehyde 3-phosphate <=> D-Erythrose 4-phosphate + D-Xylulose 5-phosphate. Reaction R01067 (IJ22_37970), as in step 8 of reaction sequence 1.
8) D-Erythrose 4-phosphate + Glycerone phosphate => Sedoheptulose 1,7-bisphosphate. Sedoheptulose 1,7-bisphosphate <=> Glycerone phosphate + D-Erythrose 4-phosphate (R01829, EC 4.1.2.13). Catalysed by fructose-bisphosphate aldolase, class II: IJ22_44690.
9) From the product of step 7: D-Erythrose 4-phosphate + D-Fructose 6-phosphate <=> Sedoheptulose 7-phosphate + D-Glyceraldehyde 3-phosphate. Reaction R08575 (IJ22_06260), as in step 7 of reaction sequence 1.
10) From the product of step 8: Sedoheptulose 1,7-bisphosphate => Sedoheptulose 7-phosphate. Reaction R01845. No gene is listed for this step.
11) Sedoheptulose 7-phosphate + D-Glyceraldehyde 3-phosphate <=> D-Ribose 5-phosphate + D-Xylulose 5-phosphate. Reaction R01641 (IJ22_37970), as in step 6 of reaction sequence 1.
12) D-Ribose 5-phosphate <=> D-Ribulose 5-phosphate. Reaction R01056 (IJ22_06800, IJ22_03880), as in step 5 of reaction sequence 1.
13) From the product of step 11: D-Xylulose 5-phosphate <=> D-Ribulose 5-phosphate. Reaction R01529 (IJ22_11870), as in step 4 of reaction sequence 1.
14) D-Ribulose 5-phosphate => D-Ribulose 1,5-bisphosphate. Reaction R01523. No gene is listed for this step.

## Reaction sequence 12 (genes listed for only part of it)
1) Acetyl-CoA <=> Pyruvate. 2 Reduced ferredoxin + Acetyl-CoA + CO2 + 2 H+ <=> 2 Oxidized ferredoxin + Pyruvate + CoA (R01196, EC 1.2.7.1, 1.2.7.11). Catalysed by pyruvate ferredoxin oxidoreductase alpha subunit: IJ22_16590; pyruvate ferredoxin oxidoreductase gamma subunit: IJ22_16600; 2-oxoglutarate/2-oxoacid ferredoxin oxidoreductase subunit alpha: IJ22_13410; 2-oxoglutarate/2-oxoacid ferredoxin oxidoreductase subunit beta: IJ22_13420.
2) Pyruvate => Phosphoenolpyruvate. ATP + Pyruvate + Orthophosphate <=> AMP + Phosphoenolpyruvate + Diphosphate (R00206, EC 2.7.9.1). Catalysed by pyruvate, orthophosphate dikinase: IJ22_25420.
3) Phosphoenolpyruvate => Oxaloacetate. Orthophosphate + Oxaloacetate <=> H2O + Phosphoenolpyruvate + CO2 (R00345, EC 4.1.1.31). Catalysed by phosphoenolpyruvate carboxylase: IJ22_46680.
4) Oxaloacetate <=> (S)-Malate. Reaction R00342 (IJ22_04820), as in step 10 of reaction sequence 3.
5) (S)-Malate <=> Fumarate. Reaction R01082 (IJ22_04870, IJ22_00490, IJ22_00500, IJ22_20050), as in step 9 of reaction sequence 3.
6) Fumarate <=> Succinate. Reaction R02164 (IJ22_30800, IJ22_30790, IJ22_30810), as in step 8 of reaction sequence 3.
7) Succinate <=> Succinyl-CoA. Reaction R00405 (IJ22_12450, IJ22_12440), as in step 7 of reaction sequence 3.
8) Succinyl-CoA <=> 2-Oxoglutarate. Reaction R01197 (IJ22_13410, IJ22_13420), as in the alternative to steps 4-5 of reaction sequence 3.
9) 2-Oxoglutarate <=> Isocitrate. Reaction R00267 (IJ22_04810), as in step 3 of reaction sequence 3.
10) Isocitrate => cis-Aconitate. Reaction R01900 (IJ22_39030), as in step 2 of reaction sequence 3.
11) cis-Aconitate => Citrate. Reaction R01325 (IJ22_39030), as in step 2 of reaction sequence 3.
12) Citrate => (3S)-Citryl-CoA. Reaction R01322. No gene is listed for this step.
13) (3S)-Citryl-CoA => Oxaloacetate + Acetyl-CoA. Reaction R00354. No gene is listed for this step.

## Reaction sequence 13 (genes listed for only part of it)
1) Glycine => L-Serine. 5,10-Methylenetetrahydrofolate + Glycine + H2O <=> Tetrahydrofolate + L-Serine (R00945, EC 2.1.2.1). Catalysed by glycine hydroxymethyltransferase: IJ22_42410.
2) L-Serine => Hydroxypyruvate. Reaction R00588. No gene is listed for this step.
3) Hydroxypyruvate => D-Glycerate. D-Glycerate + NAD+ <=> Hydroxypyruvate + NADH + H+ (R01388, EC 1.1.1.29). Catalysed by glycerate dehydrogenase: IJ22_04590.
4) D-Glycerate => 2-Phospho-D-glycerate. Reaction R08572. No gene is listed for this step.
5) 2-Phospho-D-glycerate <=> Phosphoenolpyruvate. Reaction R00658 (IJ22_40630), as in step 9 of reaction sequence 2.
6) Phosphoenolpyruvate => Oxaloacetate. Reaction R00345 (IJ22_46680), as in step 3 of reaction sequence 12.
7) Oxaloacetate <=> (S)-Malate. Reaction R00342 (IJ22_04820), as in step 10 of reaction sequence 3.
8) (S)-Malate => L-Malyl-CoA. Reaction R01256. No gene is listed for this step.
9) L-Malyl-CoA <=> Glyoxylate. Reaction R00473. No gene is listed for this step.
10) Glyoxylate => Glycine. Reaction R00588. No gene is listed for this step.

## Reaction sequence 14 (genes listed for only part of it)
1) D-Gluconic acid => 2-Dehydro-3-deoxy-D-gluconate. Reaction R01538. No gene is listed for this step.
2) 2-Dehydro-3-deoxy-D-gluconate => 2-Dehydro-3-deoxy-6-phospho-D-gluconate. ATP + 2-Dehydro-3-deoxy-D-gluconate <=> ADP + 2-Dehydro-3-deoxy-6-phospho-D-gluconate (R01541, EC 2.7.1.45). Catalysed by 2-dehydro-3-deoxygluconokinase: IJ22_38690.
3) 2-Dehydro-3-deoxy-6-phospho-D-gluconate <=> D-Glyceraldehyde 3-phosphate + Pyruvate (R05605, EC 4.1.2.14). Catalysed by 2-dehydro-3-deoxyphosphogluconate aldolase / (4S)-4-hydroxy-2-oxoglutarate aldolase: IJ22_05590, IJ22_38680.
4) D-Glyceraldehyde 3-phosphate <=> 3-Phospho-D-glyceroyl phosphate. Reaction R01061 (IJ22_40670, IJ22_50860), as in step 6 of reaction sequence 2. Alternatively: Reaction R01063 (IJ22_50860), as in step 6 of reaction sequence 2.
5) 3-Phospho-D-glyceroyl phosphate <=> 3-Phospho-D-glycerate. Reaction R01512 (IJ22_40660), as in step 7 of reaction sequence 2.

## Further reactions
  Acetyl-CoA => Malonyl-CoA. ATP + Acetyl-CoA + HCO3- <=> ADP + Orthophosphate + Malonyl-CoA (R00742, EC 6.4.1.2). Catalysed by acetyl-CoA carboxylase, biotin carboxylase subunit: IJ22_24210; acetyl-CoA carboxylase carboxyl transferase subunit alpha: IJ22_04740; acetyl-CoA carboxylase carboxyl transferase subunit beta: IJ22_04730; acetyl-CoA carboxylase biotin carboxyl carrier protein: IJ22_24220.
  Crotonoyl-CoA <=> (S)-3-Hydroxybutanoyl-CoA. (S)-3-Hydroxybutanoyl-CoA <=> Crotonoyl-CoA + H2O (R03026, EC 4.2.1.150). Catalysed by short-chain-enoyl-CoA hydratase: IJ22_14510, IJ22_27030, IJ22_33170, IJ22_33380.
  (S)-3-Hydroxybutanoyl-CoA <=> Acetoacetyl-CoA. (S)-3-Hydroxybutanoyl-CoA + NAD+ <=> Acetoacetyl-CoA + NADH + H+ (R01975, EC 1.1.1.35). Catalysed by 3-hydroxyacyl-CoA dehydrogenase: IJ22_36090.
  Acetoacetyl-CoA <=> Acetyl-CoA. 2 Acetyl-CoA <=> CoA + Acetoacetyl-CoA (R00238, EC 2.3.1.9). Catalysed by acetyl-CoA C-acetyltransferase: IJ22_22280, IJ22_26970.
  (R)-3-Hydroxybutanoyl-CoA <=> Crotonoyl-CoA. (R)-3-Hydroxybutanoyl-CoA <=> Crotonoyl-CoA + H2O (R03027, EC 4.2.1.55). Catalysed by 3-hydroxybutyryl-CoA dehydratase: IJ22_51860.
  Hydrogen peroxide => Oxygen. 2 Hydrogen peroxide <=> Oxygen + 2 H2O (R00009, EC 1.11.1.6). Catalysed by catalase: IJ22_43910, IJ22_44580, IJ22_49770.
  (S)-Malate <=> Pyruvate. (S)-Malate + NAD+ <=> Pyruvate + CO2 + NADH + H+ (R00214, EC 1.1.1.38). Catalysed by malate dehydrogenase (oxaloacetate-decarboxylating): IJ22_08560, IJ22_39380.
  Acetate => Acetyl-CoA. ATP + Acetate + CoA <=> AMP + Diphosphate + Acetyl-CoA (R00235, EC 6.2.1.1). Catalysed by acetyl-CoA synthetase: IJ22_11470, IJ22_51670.
  10-Formyltetrahydrofolate => 5,10-Methenyltetrahydrofolate. 5,10-Methenyltetrahydrofolate + H2O <=> 10-Formyltetrahydrofolate + H+ (R01655, EC 3.5.4.9). Catalysed by methylenetetrahydrofolate dehydrogenase (NADP+) / methenyltetrahydrofolate cyclohydrolase: IJ22_24160.
  5,10-Methenyltetrahydrofolate => 5,10-Methylenetetrahydrofolate. 5,10-Methylenetetrahydrofolate + NADP+ <=> 5,10-Methenyltetrahydrofolate + NADPH (R01220, EC 1.5.1.5). Catalysed by methylenetetrahydrofolate dehydrogenase (NADP+) / methenyltetrahydrofolate cyclohydrolase: IJ22_24160.
  5,10-Methylenetetrahydrofolate => 5-Methyltetrahydrofolate. 5-Methyltetrahydrofolate + NAD+ <=> 5,10-Methylenetetrahydrofolate + NADH + H+ (R07168, EC 1.5.1.54). Catalysed by methylenetetrahydrofolate reductase (NADH): IJ22_33790.
  Fumarate <=> Succinate. Fumarate + Coenzyme M + Coenzyme B <=> Succinate + Coenzyme M 7-mercaptoheptanoylthreonine-phosphate heterodisulfide (R10660, EC 1.3.4.1). Catalysed by fumarate reductase (CoM/CoB) subunit A: IJ22_25670, IJ22_47240.
  Oxaloacetate => Phosphoenolpyruvate. ATP + Oxaloacetate <=> ADP + Phosphoenolpyruvate + CO2 (R00341, EC 4.1.1.49). Catalysed by phosphoenolpyruvate carboxykinase (ATP): IJ22_32930.
  D-Ribose 5-phosphate <=> 5-Phospho-alpha-D-ribose 1-diphosphate. ATP + D-Ribose 5-phosphate <=> AMP + 5-Phospho-alpha-D-ribose 1-diphosphate (R01049, EC 2.7.6.1). Catalysed by ribose-phosphate pyrophosphokinase: IJ22_40790.
  D-Glyceraldehyde => D-Glycerate. D-Glyceraldehyde + H2O + Oxidized ferredoxin <=> D-Glycerate + H+ + Reduced ferredoxin (R08571, EC 1.2.7.5). Catalysed by aldehyde:ferredoxin oxidoreductase: IJ22_26220.
  Pyruvate => Acetyl-CoA. Pyruvate + CoA + NAD+ <=> Acetyl-CoA + CO2 + NADH + H+ (R00209, EC 1.2.1.104). Catalysed by pyruvate dehydrogenase E1 component subunit alpha: IJ22_27680; pyruvate dehydrogenase E1 component subunit beta: IJ22_27670; dihydrolipoyl dehydrogenase: IJ22_24000, IJ22_26490, IJ22_27040, IJ22_27650, IJ22_36220; pyruvate dehydrogenase E2 component (dihydrolipoyllysine-residue acetyltransferase): IJ22_26480, IJ22_27050, IJ22_27660.
  (S)-3-Hydroxybutanoyl-CoA <=> Acetoacetyl-CoA. (S)-3-Hydroxybutanoyl-CoA + NADP+ <=> Acetoacetyl-CoA + NADPH + H+ (R01976, EC 1.1.1.157). Catalysed by 3-hydroxybutyryl-CoA dehydrogenase: IJ22_10450, IJ22_14500, IJ22_22160, IJ22_33200, IJ22_33210, IJ22_51930.
  2-Oxoglutarate => Succinyl-CoA. 2-Oxoglutarate + CoA + NAD+ <=> Succinyl-CoA + CO2 + NADH + H+ (R08549, EC 1.2.1.105). Catalysed by dihydrolipoyl dehydrogenase: IJ22_24000, IJ22_26490, IJ22_27040, IJ22_27650, IJ22_36220.
  alpha-D-Glucose 6-phosphate <=> beta-D-Fructose 6-phosphate (R02740, EC 5.3.1.9). Catalysed by glucose-6-phosphate isomerase: IJ22_37950.
  L-Serine => Ammonia + Pyruvate. L-Serine <=> Pyruvate + Ammonia (R00220, EC 4.3.1.19). Catalysed by threonine dehydratase: IJ22_30450.
  Formate => CO2. Formate + NAD+ <=> H+ + CO2 + NADH (R00519, EC 1.17.1.9). Catalysed by formate dehydrogenase major subunit: IJ22_49850.
  D-Gluconic acid => 6-Phospho-D-gluconate. ATP + D-Gluconic acid <=> ADP + 6-Phospho-D-gluconate (R01737, EC 2.7.1.12). Catalysed by gluconokinase: IJ22_11240, IJ22_26730.
  Formaldehyde => Formate. Formaldehyde + NAD+ + H2O <=> Formate + NADH + H+ (R00604, EC 1.2.1.46). Catalysed by glutathione-independent formaldehyde dehydrogenase: IJ22_07400, IJ22_26050.
  Formaldehyde => Formate. S-(Hydroxymethyl)glutathione + NAD+ <=> S-Formylglutathione + NADH + H+ (R06983, EC 1.1.1.284). Catalysed by S-(hydroxymethyl)glutathione dehydrogenase / alcohol dehydrogenase: IJ22_21770.
  Formamide => Formate + Ammonia. Formamide + H2O <=> Formate + Ammonia (R00524, EC 3.5.1.49). Catalysed by formamidase: IJ22_01600.

This pathway is Carbon metabolism - Paenibacillus naphthalenovorans.
KEGG pathway pnp01200
Class: Pathway map

## Modules complete in this genome
  Serine biosynthesis, glycerate-3P => serine (M00020)
  Cysteine biosynthesis, serine => cysteine (M00021)
  Formaldehyde assimilation, ribulose monophosphate pathway (M00345)
  Citrate cycle, first carbon oxidation, oxaloacetate => 2-oxoglutarate (M00010)
  Citrate cycle, second carbon oxidation, 2-oxoglutarate => oxaloacetate (M00011)
  Glyoxylate cycle (M00012)
  Glycolysis, core module involving three-carbon compounds (M00002)
  Pentose phosphate pathway (Pentose phosphate cycle) (M00004)
  PRPP biosynthesis, ribose-5P => PRPP (M00005)
  Pentose phosphate pathway, oxidative phase, glucose-6P => ribulose-5P (M00006)
  Glycolysis (Embden-Meyerhof pathway), glucose => pyruvate (M00001)
  Pentose phosphate pathway, non-oxidative phase, fructose-6P => ribose-5P (M00007)
  Citrate cycle (TCA cycle, Krebs cycle) (M00009)
  Glycine cleavage system (M00621)
  Phosphate acetyltransferase-acetate kinase pathway, acetyl-CoA => acetate (M00579)
  Pentose phosphate pathway, archaea, fructose-6P => ribose-5P (M00580)
  CAM (Crassulacean acid metabolism), dark (M00168)
  Pyruvate oxidation, pyruvate => acetyl-CoA (M00307)
  Methylcitrate cycle (M00982)
